One subsystem of SRR9205972.asm1 (Gibbons-Lab/2021_microbiome_course_data), a genome-scale metabolic model of an organism or community that the file does not name: 8 reactions and 1 gene.
The model file names no subsystems; reactions are grouped by the subsystem or pathway that their identifiers have in BiGG, VMH, KEGG or MetaCyc, so a group may be only a fragment of its pathway.

- H2O + Nicotinamide adenine dinucleotide - reduced → (R)-NADHX in the cytosol. NADH hydratase, encoded by k141_6_29 (can also be spontaneous).
- Adenosine 5'-(3-{5-[(2S)-5-carbamoyl-2-hydroxy-3,4-dihydropyridin-1-yl]-5-deoxy-?-D-ribofuranosyl} dihydrogen diphosphate) ⇌ (R)-NADHX in the cytosol. NADHX epimerase, no gene assigned.
- H2O + Nicotinamide adenine dinucleotide - reduced → Adenosine 5'-(3-{5-[(2S)-5-carbamoyl-2-hydroxy-3,4-dihydropyridin-1-yl]-5-deoxy-?-D-ribofuranosyl} dihydrogen diphosphate) in the cytosol. NADH hydratase, encoded by k141_6_29 (can also be spontaneous).
- ADP + Adenosine 5'-(3-{5-[(2S)-5-carbamoyl-2-hydroxy-3,4-dihydropyridin-1-yl]-5-deoxy-?-D-ribofuranosyl} dihydrogen diphosphate) → AMP + H+ + Nicotinamide adenine dinucleotide - reduced + Phosphate in the cytosol. NADHX dehydratase, no gene assigned.
- H2O + Nicotinamide adenine dinucleotide phosphate - reduced → (R)-NADPHX in the cytosol. NADPH hydratase, encoded by k141_6_29 (can also be spontaneous).
- (R)-NADPHX ⇌ (S)-NADPHX in the cytosol. NADPHX epimerase, no gene assigned.
- ADP + (S)-NADPHX → AMP + H+ + Nicotinamide adenine dinucleotide phosphate - reduced + Phosphate in the cytosol. NADPHX dehydratase, no gene assigned.
- H2O + Nicotinamide adenine dinucleotide phosphate - reduced → (S)-NADPHX in the cytosol. NADPH hydratase, encoded by k141_6_29 (can also be spontaneous).

Subsystem: Metabolite Repair